EMBL GEMs Acetanaerobacterium elongatum CGMCC 1 5012: Glycerolipid metabolism
Organism: Acetanaerobacterium elongatum CGMCC 1 5012
3 reactions and 4 genes.
The model file names no subsystems; reactions are grouped by the subsystem or pathway that their identifiers have in BiGG, VMH, KEGG or MetaCyc, so a group may be only a fragment of its pathway.

- D-Glyceraldehyde + H+ + NADPH -> Glycerol + NADP+ in the cytosol. Alcohol dehydrogenase  glycerol  NADP (EC 1.1.1.72), encoded by WP_092638916.1.
- ATP + Dihydroxyacetone -> ADP + Dihydroxyacetone phosphate + H+ in the cytosol. Dihydroxyacetone kinase (EC 2.7.1.29), encoded by WP_092640355.1 or WP_092642784.1.
- D-Glyceraldehyde + H2O + NAD+ -> (R)-Glycerate + 2 H+ + NADH in the cytosol. D-Glyceraldehyde dehydrogenase (EC 1.2.1.3), encoded by WP_092638971.1.